iJN678_acetate (SBGlab/PROMICON): Methionine Metabolism
Organism: an organism or community that the file does not name
6 reactions and 3 genes.
The model file names no subsystems; reactions are grouped by the subsystem or pathway that their identifiers have in BiGG, VMH, KEGG or MetaCyc, so a group may be only a fragment of its pathway.

1. Adenosylhomocysteinase, EC 3.3.1.1
   H2O + S-Adenosyl-L-homocysteine → Adenosine + L-Homocysteine  (cytosol)
   Genes: SGL_RS09665

2. Methionine synthase, EC 2.1.1.13
   L-Homocysteine + 5-Methyltetrahydrofolate → H+ + L-Methionine + 5,6,7,8-Tetrahydrofolate  (cytosol)
   Genes: SGL_RS14710

3. Methionine adenosyltransferase, EC 2.5.1.6
   H2O + ATP + L-Methionine → Diphosphate + Phosphate + S-Adenosyl-L-methionine  (cytosol)
   Genes: SGL_RS03470

4. Cystathionine b-lyase, EC 4.4.1.8
   H2O + L-Cystathionine → Pyruvate + L-Homocysteine + Ammonium  (cytosol)

5. Homoserine O trans acetylase, EC 2.3.1.31
   Acetyl-CoA + L-Homoserine → Coenzyme A + O Acetyl L homoserine  (cytosol)

6. O acetylhomoserine  thiol  lyase, EC 2.5.1.49
   Hydrogen sulfide + O Acetyl L homoserine → H+ + Acetate + L-Homocysteine  (cytosol)